One subsystem of AGORA2 Enterococcus faecium UAA722, a genome-scale metabolic model of Enterococcus faecium UAA722, version 2.01: 4 reactions and 5 genes.

reaction | equation | compartment | EC | gene rule | PMID
Alanyl Aminopeptidase (Cys-Gly) | L-cysteinylglycine + H2O -> L-cysteine + Glycine | cytosol | 3.4.11.1, 3.4.11.2, 3.4.11.23, 3.4.13.-, 3.4.13.18 | SKE_RS11930 or SKE_RS11690 or SKE_RS14735 | -
Gamma-Glutamylcysteine Synthetase | ATP + L-cysteine + L-glutamate -> ADP + gamma-L-Glutamyl-L-cysteine + H+ + phosphate | cytosol | 6.3.2.2 | SKE_RS03870 | -
Glutathione Synthetase | ATP + gamma-L-Glutamyl-L-cysteine + Glycine -> ADP + Reduced glutathione + H+ + phosphate | cytosol | 6.3.2.3 | SKE_RS03870 | -
glutathione disulfide reductase | 2 Reduced glutathione + NADP+ <-> Oxidized glutathione + H+ + NADPH | cytosol | 1.8.1.7 | SKE_RS12610 | -

Genes: SKE_RS11930, SKE_RS11690, SKE_RS14735, SKE_RS03870, SKE_RS12610

Subsystem: Glutathione metabolism